One subsystem of Fischerella-sp-NIES-3754 (paromita98/RECONSTRUCTION-OF-GENOME-SCALE-METABOLIC-MODEL), a genome-scale metabolic model of an organism or community that the file does not name: 7 reactions and 3 genes.

1. Uroporphyrinogen-III carboxy-lyase, EC 4.1.1.37
   4 H+ + UroporphyrinogenIII => 4 CO2 + CoproporphyrinogenIII  (cytosol)
   Genes: NZ_AP017305_1_913378_912368

2. Coproporphyrinogen:oxygen oxidoreductase(decarboxylating), EC 1.3.3.3
   2 H+ + O2 + CoproporphyrinogenIII => 2 H2O + 2 CO2 + ProtoporphyrinogenIX  (cytosol)
   Genes: NZ_AP017305_1_5522854_5521847

3. Protoporphyrinogen-IX:oxygen oxidoreductase, EC 1.3.3.4
   3 O2 + 2 ProtoporphyrinogenIX => 6 H2O + 2 Protoporphyrin  (cytosol)
   Genes: NZ_AP017305_1_4653812_4654375

4. protoporphyrinogen oxidase (aerobic), EC 1.3.3.4
   1.5 O2 + ProtoporphyrinogenIX => 3 H2O + Protoporphyrin  (cytosol)
   Genes: NZ_AP017305_1_4653812_4654375

5. protoporphyrinogen oxidase (anaerobic), EC 1.3.3.4
   3 Fumarate + ProtoporphyrinogenIX => 3 Succinate + Protoporphyrin  (cytosol)
   Genes: NZ_AP017305_1_4653812_4654375

6. coproporphyrinogen oxidase, EC 1.3.3.3
   2 H+ + 2 O2 + CoproporphyrinogenIII => 2 CO2 + 2 H2O2 + ProtoporphyrinogenIX  (cytosol)
   Genes: NZ_AP017305_1_5522854_5521847

7. Uroporphyrinogen I carboxy-lyase, EC 4.1.1.37
   4 H+ + UroporphyrinogenI => 4 CO2 + CoproporphyrinogenI  (cytosol)
   Genes: NZ_AP017305_1_913378_912368

Subsystem: heme b biosynthesis I (aerobic)